SRR9220767.asm1 (Gibbons-Lab/2021_microbiome_course_data): Sterol Biosynthesis
Organism: an organism or community that the file does not name
7 reactions and 4 genes.
The model file names no subsystems; reactions are grouped by the subsystem or pathway that their identifiers have in BiGG, VMH, KEGG or MetaCyc, so a group may be only a fragment of its pathway.

reaction | equation | compartment | EC | gene rule | PMID
HMGCOAR: Hydroxymethylglutaryl CoA reductase | CoA + R Mevalonate + 2 NADP+ <=> 2 H+ + Hydroxymethylglutaryl CoA + 2 NADPH | cytosol | 1.1.1.34 | k141_33_49 | -
MEVK1: Mevalonate kinase  atp | ATP + R Mevalonate => R 5 Phosphomevalonate + ADP + H+ | cytosol | 2.7.1.36 | k141_48_60 | -
PMEVK: Phosphomevalonate kinase | R 5 Phosphomevalonate + ATP => R 5 Diphosphomevalonate + ADP | cytosol | 2.7.4.2 | k141_48_58 | -
DPMVD: Diphosphomevalonate decarboxylase | R 5 Diphosphomevalonate + ATP => ADP + CO2 + Isopentenyl diphosphate + Phosphate | cytosol | 4.1.1.33 | k141_48_59 | -
MEVK2: Mevalonate kinase  ctp | CTP + R Mevalonate => R 5 Phosphomevalonate + CDP + H+ | cytosol | 2.7.1.36 | k141_48_60 | -
MEVK3: Mevalonate kinase  gtp | GTP + R Mevalonate => R 5 Phosphomevalonate + GDP + H+ | cytosol | 2.7.1.36 | k141_48_60 | -
MEVK4: Mevalonate kinase  utp | R Mevalonate + UTP => R 5 Phosphomevalonate + H+ + UDP | cytosol | 2.7.1.36 | k141_48_60 | -